Vitamin B12 metabolism in Clostridium difficile NAP08
Subsystem of AGORA 1.03 Clostridium difficile NAP08, a genome-scale metabolic model of Clostridium difficile NAP08. It holds 30 reactions and 19 genes.

1. L threonine kinase, EC 2.7.1.177
   ATP + L-threonine -> ADP + proton + L-Threonine O-3-phosphate  (cytosol)
   Genes: 525259.3.peg.3462

2. threonine-phosphate decarboxylase
   proton + L-Threonine O-3-phosphate -> D-1-Aminopropan-2-ol O-phosphate + carbon dioxide  (cytosol)
   Genes: 525259.3.peg.3463 and 525259.3.peg.638

3. adenosylcobinamide-phosphate synthase, EC 6.3.1.10
   adenosyl-cobyric acid + D-1-Aminopropan-2-ol O-phosphate + ATP -> Adenosyl cobinamide phosphate + ADP + proton + hydrogenphosphate  (cytosol)
   Genes: 525259.3.peg.3464

4. Adenosyl cobinamide phosphate guanyltransferase, EC 2.7.7.62
   Adenosyl cobinamide phosphate + GTP + proton -> Adenosine-GDP-cobinamide + Diphosphate  (cytosol)
   Genes: 525259.3.peg.3469

5. Adenosylcobalamin 5-phosphate synthase, EC 2.7.8.26
   Adenosine-GDP-cobinamide + N1-(alpha-D-ribosyl)-5,6-dimethylbenzimidazole -> Adenosylcobalamin + GMP + proton  (cytosol)
   Genes: 525259.3.peg.3468

6. precorrin-3B C17-methyltransferase, EC 2.1.1.131
   S-Adenosyl-L-methionine + Precorrin 3B -> S-Adenosyl-L-homocysteine + 3 proton + Precorrin 4  (cytosol)
   Genes: 525259.3.peg.3455

7. precorrin-4 C11-methyltransferase, EC 2.1.1.133
   S-Adenosyl-L-methionine + Precorrin 4 -> S-Adenosyl-L-homocysteine + proton + Precorrin 5  (cytosol)
   Genes: 525259.3.peg.3457

8. precorrin-6A reductase, EC 1.3.1.54
   proton + Nicotinamide adenine dinucleotide phosphate - reduced + Precorrin 6A -> Nicotinamide adenine dinucleotide phosphate + Precorrin 6B  (cytosol)
   Genes: 525259.3.peg.3454

9. precorrin-6Y C5,15-methyltransferase (decarboxylating), EC 2.1.1.132
   2 S-Adenosyl-L-methionine + Precorrin 6B -> 2 S-Adenosyl-L-homocysteine + carbon dioxide + 2 proton + Precorrin 8  (cytosol)
   Genes: 525259.3.peg.3458 and 525259.3.peg.3459

10. precorrin-8X methylmutase, EC 5.4.99.61
   proton + Precorrin 8 -> Hydrogenobyrinate  (cytosol)
   Genes: 525259.3.peg.3461

11. Hydrogenobyrinate  <=> Hydrogenobyrinate a,c diamide
   2 ATP + 2 L-glutamine + Water + Hydrogenobyrinate -> 2 ADP + 2 L-glutamate(1-) + proton + Hydrogenobyrinate a,c diamide + Diphosphate  (cytosol)
   Genes: 525259.3.peg.3465

12. alpha-ribazole 5-phosphate phosphatase, EC 3.1.3.73
   N1-(5-Phospho-alpha-D-ribosyl)-5,6-dimethylbenzimidazole + Water -> hydrogenphosphate + N1-(alpha-D-ribosyl)-5,6-dimethylbenzimidazole  (cytosol)
   Genes: 525259.3.peg.3467

13. uroporphyrinogen methyltransferase, EC 2.1.1.107
   2 S-Adenosyl-L-methionine + Uroporphyrinogen III -> 2 S-Adenosyl-L-homocysteine + dihydrosirohydrochlorin + proton  (cytosol)
   Genes: 525259.3.peg.3451

14. precorrin-2 C20-methyltransferase, EC 2.1.1.130
   S-Adenosyl-L-methionine + dihydrosirohydrochlorin -> S-Adenosyl-L-homocysteine + proton + Precorrin 3 A  (cytosol)
   Genes: 525259.3.peg.3453

15. sirohydrochlorin dehydrogenase (NAD), EC 1.3.1.76
   dihydrosirohydrochlorin + Nicotinamide adenine dinucleotide -> proton + Nicotinamide adenine dinucleotide - reduced + sirohydrochlorin  (cytosol)
   Genes: 525259.3.peg.3449 and 525259.3.peg.3451

16. sirohydrochlorin cobaltochelatase, irreversible
   Co2+ + sirohydrochlorin -> cobalt-precorrin 2 + proton  (cytosol)

17. precorrin-2 C20-methyltransferase, EC 2.1.1.151
   S-Adenosyl-L-methionine + cobalt-precorrin 2 -> S-Adenosyl-L-homocysteine + cobalt-precorrin 3 + proton  (cytosol)
   Genes: 525259.3.peg.3453

18. precorrin-3B C17-methyltransferase, EC 2.1.1.131
   S-Adenosyl-L-methionine + cobalt-precorrin 3 -> S-Adenosyl-L-homocysteine + cobalt-precorrin 4  (cytosol)
   Genes: 525259.3.peg.3455

19. precorrin-4 C11-methyltransferase, EC 2.1.1.133
   S-Adenosyl-L-methionine + cobalt-precorrin 4 -> S-Adenosyl-L-homocysteine + cobalt-precorrin 5 + proton  (cytosol)
   Genes: 525259.3.peg.3457

20. precorrin-5 C1-methyltransferase, EC 2.1.1.-
   S-Adenosyl-L-methionine + cobalt-precorrin 5 + Water -> acetaldehyde + S-Adenosyl-L-homocysteine + cobalt-precorrin 6 + proton  (cytosol)
   Genes: 525259.3.peg.3460

21. precorrin-6A reductase, EC 1.3.1.54
   cobalt-precorrin 6 + proton + Nicotinamide adenine dinucleotide phosphate - reduced -> cobalt-dihydro-precorrin 6 + Nicotinamide adenine dinucleotide phosphate  (cytosol)
   Genes: 525259.3.peg.3454

22. precorrin-6Y C5,15-methyltransferase (decarboxylating), EC 2.1.1.132
   2 S-Adenosyl-L-methionine + cobalt-dihydro-precorrin 6 -> 2 S-Adenosyl-L-homocysteine + carbon dioxide + cobalt-precorrin 8 + proton  (cytosol)
   Genes: 525259.3.peg.3459

23. precorrin-8X methylmutase, EC 5.4.99.60
   cobalt-precorrin 8 <-> Cobyrinate  (cytosol)
   Genes: 525259.3.peg.3461

24. Cob(II)yrinate a,c-diamide synthase (glutamine-hydrolysing)
   2 ATP + Cobyrinate + 2 L-glutamine + Water -> 2 ADP + Cob(II)yrinate a,c diamide + 2 L-glutamate(1-) + proton + Diphosphate  (cytosol)
   Genes: 525259.3.peg.3465

25. cob(II)yrinic acid a,c-diamide reductase
   2 Cob(II)yrinate a,c diamide + Nicotinamide adenine dinucleotide - reduced -> 2 Cob(I)yrinate a,c diamide + proton + Nicotinamide adenine dinucleotide  (cytosol)
   Genes: 525259.3.peg.3465

26. cob(I)yrinic acid a,c-diamide adenosyltransferase, EC 2.5.1.17
   ATP + Cob(I)yrinate a,c diamide + proton -> Adenosyl cobyrinate diamide + triphosphate(5-)  (cytosol)
   Genes: 525259.3.peg.3465

27. adenosylcobyric acid synthase (glutamine-hydrolysing), EC 6.3.5.10
   Adenosyl cobyrinate diamide + 4 ATP + 4 L-glutamine + 4 Water -> adenosyl-cobyric acid + 4 ADP + 4 L-glutamate(1-) + 4 proton + 4 hydrogenphosphate  (cytosol)
   Genes: 525259.3.peg.3466

28. adenosylcobinamide-phosphate synthase, EC 6.3.1.10
   adenosyl-cobyric acid + 1-Aminopropan-2-ol + ATP -> Adenosyl cobinamide + ADP + proton + hydrogenphosphate  (cytosol)
   Genes: 525259.3.peg.3464

29. Adenosyl cobinamide kinase, EC 2.7.1.156
   Adenosyl cobinamide + ATP -> Adenosyl cobinamide phosphate + ADP + proton  (cytosol)
   Genes: 525259.3.peg.3469

30. Adenosyl cobinamide kinase (GTP)
   Adenosyl cobinamide + GTP -> Adenosyl cobinamide phosphate + GDP + proton  (cytosol)
   Genes: 525259.3.peg.3469